One subsystem of AGORA2 Escherichia coli 2741950, a genome-scale metabolic model of Escherichia coli 2741950, version 2.01: 9 reactions and 8 genes.

1. 1-Phosphatidyl-1D-Myo-Inositol-3, 4-Bisphosphate 4-Phosphohydrolase, EC 3.1.3.66
   H2O + 1-phosphatidyl-1D-myo-inositol 3,4-bisphosphate(5-) => 1-phosphatidyl-1D-myo-inositol 3-phosphate(3-) + phosphate  (cytosol)
   Genes: EC2741950_RS24450
   Rhea 17196; KEGG R07299

2. Inositol-1, 4, 5-Trisphosphate 3-Kinase
   ATP + 1D-myo-inositol 1,4,5-trisphosphate(6-) => ADP + H+ + 1D-myo-inositol 1,3,4,5-tetrakisphosphate(8-)  (cytosol)
   Genes: WP_000570539.1 or EC2741950_RS06510
   MetaNetX MNXR101564

3. Myo-Inositol 1-Phosphatase, EC 3.1.3.25
   H2O + 1D-myo-inositol 1-phosphate(2-) => myo-inositol + phosphate  (cytosol)
   Genes: EC2741950_RS15425
   Rhea 27673; KEGG R01185; MetaNetX MNXR101570

4. Inositol-3, 4-Bisphosphate 4-Phosphatase, EC 3.1.3.66
   H2O + 1D-myo-Inositol 3,4-bisphosphate => 1D-myo-inositol 3-phosphate(2-) + phosphate  (cytosol)
   Genes: EC2741950_RS24450
   MetaNetX MNXR100776

5. Myo-Inositol 3-Phosphatase, EC 3.1.3.25
   H2O + 1D-myo-inositol 3-phosphate(2-) => myo-inositol + phosphate  (cytosol)
   Genes: EC2741950_RS15425
   Rhea 30742; KEGG R01187; MetaNetX MNXR101574

6. Myo-Inositol 4-Phosphatase, EC 3.1.3.25
   H2O + 1D-myo-inositol 4-phosphate(2-) => myo-inositol + phosphate  (cytosol)
   Genes: EC2741950_RS15425
   Rhea 30738; KEGG R01186; MetaNetX MNXR101579

7. myo-Inositol-hexakisphosphate 6-phosphohydrolase
   H2O + myo-inositol hexakisphosphate(12-) <=> myo-inositol 1,3,4,5,6-pentakisphosphate(10-) + phosphate  (cytosol)
   Genes: EC2741950_RS25590 or WP_001132972.1

8. Phosphatidylinositol-3,4,5-trisphosphate 3-phosphohydrolase
   H2O + 1-phosphatidyl-1D-myo-inositol 3,4,5-trisphosphate(7-) <=> phosphatidylinositol 4,5-bisphosphate + phosphate  (cytosol)
   Genes: WP_000491514.1

9. ATP:1-phosphatidyl-1D-myo-inositol-4-phosphate 5-phosphotransferase
   ATP + 1-phosphatidyl-1D-myo-inositol 4-phosphate(3-) <=> ADP + H+ + phosphatidylinositol 4,5-bisphosphate  (cytosol)
   Genes: WP_000193393.1

Subsystem: Inositol phosphate metabolism